Pyruvate metabolism in an organism or community that the file does not name
Subsystem of Pseudomonas_E_qingdaonensis_S5_bc5_testmultiplegenomes (TheMEMOLab/SalmonMicrobialGenomeAtlas_SMGA), a genome-scale metabolic model of an organism or community that the file does not name. It holds 20 reactions and 45 genes.

1. aldehyde dehydrogenase (aminoacetaldehyde, nad[c]) (AACGLYDH)
   Aminoacetaldehyde + Water + Nicotinamide adenine dinucleotide <=> Glycine + 2 proton + Nicotinamide adenine dinucleotide - reduced  (cytosol)
   Genes: Pseudomonas_E_qingdaonensis_S5_bc5__testmultiplegenomes.RAST.CDS.4835 or Pseudomonas_E_qingdaonensis_S5_bc5__testmultiplegenomes.RAST.CDS.4417 or Pseudomonas_E_qingdaonensis_S5_bc5__testmultiplegenomes.RAST.CDS.1979 or Pseudomonas_E_qingdaonensis_S5_bc5__testmultiplegenomes.RAST.CDS.2741 or Pseudomonas_E_qingdaonensis_S5_bc5__testmultiplegenomes.RAST.CDS.5031 or Pseudomonas_E_qingdaonensis_S5_bc5__testmultiplegenomes.RAST.CDS.522 or Pseudomonas_E_qingdaonensis_S5_bc5__testmultiplegenomes.RAST.CDS.1336

2. alcohol dehydrogenase (glycerol) (ALCD19), EC 1.1.1.21, 1.1.1.72
   D-Glyceraldehyde + proton + Nicotinamide adenine dinucleotide - reduced <=> Glycerol + Nicotinamide adenine dinucleotide  (cytosol)
   Genes: Pseudomonas_E_qingdaonensis_S5_bc5__testmultiplegenomes.RAST.CDS.1337 or Pseudomonas_E_qingdaonensis_S5_bc5__testmultiplegenomes.RAST.CDS.2409 or Pseudomonas_E_qingdaonensis_S5_bc5__testmultiplegenomes.RAST.CDS.1980 or Pseudomonas_E_qingdaonensis_S5_bc5__testmultiplegenomes.RAST.CDS.1338 or Pseudomonas_E_qingdaonensis_S5_bc5__testmultiplegenomes.RAST.CDS.2201 or Pseudomonas_E_qingdaonensis_S5_bc5__testmultiplegenomes.RAST.CDS.1484 or Pseudomonas_E_qingdaonensis_S5_bc5__testmultiplegenomes.RAST.CDS.4326

3. Alcohol Dehydrogenase (D-Lactaldehyde) (ALCD22_D)
   (R)-lactaldehyde + Nicotinamide adenine dinucleotide => proton + methylglyoxal + Nicotinamide adenine dinucleotide - reduced  (cytosol)
   Genes: Pseudomonas_E_qingdaonensis_S5_bc5__testmultiplegenomes.RAST.CDS.4113 or Pseudomonas_E_qingdaonensis_S5_bc5__testmultiplegenomes.RAST.CDS.4113

4. Lactoylglutathione Lyase (LGTHL), EC 4.4.1.5
   Reduced glutathione + methylglyoxal => (R)-S-lactoylglutathionate(1-)  (cytosol)
   Genes: Pseudomonas_E_qingdaonensis_S5_bc5__testmultiplegenomes.RAST.CDS.1553

5. Hydroxyacylglutathione Hydrolase (GLYOX), EC 3.1.2.6
   Water + (R)-S-lactoylglutathionate(1-) => Reduced glutathione + proton + D-lactate  (cytosol)
   Genes: Pseudomonas_E_qingdaonensis_S5_bc5__testmultiplegenomes.RAST.CDS.3037

6. D-Lactate Dehydrogenase (LDH_D), EC 1.1.1.28
   D-lactate + Nicotinamide adenine dinucleotide <=> proton + Nicotinamide adenine dinucleotide - reduced + Pyruvate  (cytosol)
   Genes: Pseudomonas_E_qingdaonensis_S5_bc5__testmultiplegenomes.RAST.CDS.3618 or Pseudomonas_E_qingdaonensis_S5_bc5__testmultiplegenomes.RAST.CDS.3619

7. 2-aceto-2-hydroxybutanoate synthase (ACHBS), EC 2.2.1.6
   2-Oxobutanoate + proton + Pyruvate => (S)-2-Aceto-2-hydroxybutanoate + Carbon dioxide  (cytosol)
   Genes: (Pseudomonas_E_qingdaonensis_S5_bc5__testmultiplegenomes.RAST.CDS.4224 or Pseudomonas_E_qingdaonensis_S5_bc5__testmultiplegenomes.RAST.CDS.4223) or Pseudomonas_E_qingdaonensis_S5_bc5__testmultiplegenomes.RAST.CDS.4222

8. pyruvate dehydrogenase (PDH), EC 1.2.1, 1.2.1.51, 1.2.4.1
   Coenzyme A + Nicotinamide adenine dinucleotide + Pyruvate => Acetyl-CoA + Carbon dioxide + Nicotinamide adenine dinucleotide - reduced  (cytosol)
   Genes: Pseudomonas_E_qingdaonensis_S5_bc5__testmultiplegenomes.RAST.CDS.5152 or (Pseudomonas_E_qingdaonensis_S5_bc5__testmultiplegenomes.RAST.CDS.2404 or Pseudomonas_E_qingdaonensis_S5_bc5__testmultiplegenomes.RAST.CDS.4700 or Pseudomonas_E_qingdaonensis_S5_bc5__testmultiplegenomes.RAST.CDS.4046 or Pseudomonas_E_qingdaonensis_S5_bc5__testmultiplegenomes.RAST.CDS.2407 or Pseudomonas_E_qingdaonensis_S5_bc5__testmultiplegenomes.RAST.CDS.4045 or Pseudomonas_E_qingdaonensis_S5_bc5__testmultiplegenomes.RAST.CDS.2406 or Pseudomonas_E_qingdaonensis_S5_bc5__testmultiplegenomes.RAST.CDS.4701 or Pseudomonas_E_qingdaonensis_S5_bc5__testmultiplegenomes.RAST.CDS.4044) or Pseudomonas_E_qingdaonensis_S5_bc5__testmultiplegenomes.RAST.CDS.4702

9. acetaldehyde dehydrogenase (acetylating) (ACALD), EC 1.2.1.10
   Acetaldehyde + Coenzyme A + Nicotinamide adenine dinucleotide <=> Acetyl-CoA + proton + Nicotinamide adenine dinucleotide - reduced  (cytosol)
   Genes: (Pseudomonas_E_qingdaonensis_S5_bc5__testmultiplegenomes.RAST.CDS.2201 or Pseudomonas_E_qingdaonensis_S5_bc5__testmultiplegenomes.RAST.CDS.1338 or Pseudomonas_E_qingdaonensis_S5_bc5__testmultiplegenomes.RAST.CDS.1980 or Pseudomonas_E_qingdaonensis_S5_bc5__testmultiplegenomes.RAST.CDS.2409 or Pseudomonas_E_qingdaonensis_S5_bc5__testmultiplegenomes.RAST.CDS.1337 or Pseudomonas_E_qingdaonensis_S5_bc5__testmultiplegenomes.RAST.CDS.1484 or Pseudomonas_E_qingdaonensis_S5_bc5__testmultiplegenomes.RAST.CDS.4326) or Pseudomonas_E_qingdaonensis_S5_bc5__testmultiplegenomes.RAST.CDS.1337

10. Acetyl-CoA:carbon-dioxide ligase (ADP-forming) (ACCOACL)
   Acetyl-CoA + Carboxybiotin-carboxyl-carrier protein => Holocarboxylase (biotin covalent bound to Lys residue of apoC) + Malonyl-CoA  (cytosol)
   Genes: (Pseudomonas_E_qingdaonensis_S5_bc5__testmultiplegenomes.RAST.CDS.477 or Pseudomonas_E_qingdaonensis_S5_bc5__testmultiplegenomes.RAST.CDS.478) and Pseudomonas_E_qingdaonensis_S5_bc5__testmultiplegenomes.RAST.CDS.3293

11. phosphotransacetylase (PTAr), EC 2.3.1.8
   Acetyl-CoA + hydrogenphosphate <=> Acetyl phosphate + Coenzyme A  (cytosol)
   Genes: Pseudomonas_E_qingdaonensis_S5_bc5__testmultiplegenomes.RAST.CDS.6298 or Pseudomonas_E_qingdaonensis_S5_bc5__testmultiplegenomes.RAST.CDS.6299

12. pyruvate decarboxylase (PYRDC), EC 4.1.1.1
   proton + Pyruvate => Acetaldehyde + Carbon dioxide  (cytosol)
   Genes: Pseudomonas_E_qingdaonensis_S5_bc5__testmultiplegenomes.RAST.CDS.4095

13. D-lactate dehydrogenase (LDH_D2)
   D-lactate + Ubiquinone-8 => Pyruvate + Ubiquinol-8  (cytosol)
   Genes: Pseudomonas_E_qingdaonensis_S5_bc5__testmultiplegenomes.RAST.CDS.3619 or Pseudomonas_E_qingdaonensis_S5_bc5__testmultiplegenomes.RAST.CDS.3618

14. alcohol dehydrogenase Propanal (ALCDPPAL)
   proton + Nicotinamide adenine dinucleotide - reduced + Propanal <=> Nicotinamide adenine dinucleotide + 1-Propanol  (cytosol)
   Genes: Pseudomonas_E_qingdaonensis_S5_bc5__testmultiplegenomes.RAST.CDS.4326 or Pseudomonas_E_qingdaonensis_S5_bc5__testmultiplegenomes.RAST.CDS.1484 or Pseudomonas_E_qingdaonensis_S5_bc5__testmultiplegenomes.RAST.CDS.1338 or Pseudomonas_E_qingdaonensis_S5_bc5__testmultiplegenomes.RAST.CDS.1980 or Pseudomonas_E_qingdaonensis_S5_bc5__testmultiplegenomes.RAST.CDS.2201 or Pseudomonas_E_qingdaonensis_S5_bc5__testmultiplegenomes.RAST.CDS.2409 or Pseudomonas_E_qingdaonensis_S5_bc5__testmultiplegenomes.RAST.CDS.1337

15. Lactaldehyde Dehydrogenase (LCADi), EC 1.2.1.22
   Water + (S)-lactaldehyde + Nicotinamide adenine dinucleotide => 2 proton + L-lactate + Nicotinamide adenine dinucleotide - reduced  (cytosol)
   Genes: Pseudomonas_E_qingdaonensis_S5_bc5__testmultiplegenomes.RAST.CDS.2948 or Pseudomonas_E_qingdaonensis_S5_bc5__testmultiplegenomes.RAST.CDS.4999

16. L-Lactate dehydrogenase, irreversible (L_LACD)
   2 Ferricytochrome c + L-lactate => 2 Ferrocytochrome C + 2 proton + Pyruvate  (cytosol)
   Genes: Pseudomonas_E_qingdaonensis_S5_bc5__testmultiplegenomes.RAST.CDS.4300

17. L-Lactate dehydrogenase (ubiquinone) (L_LACD2), EC 1.1.2.3
   L-lactate + Ubiquinone-8 => Pyruvate + Ubiquinol-8  (cytosol)
   Genes: Pseudomonas_E_qingdaonensis_S5_bc5__testmultiplegenomes.RAST.CDS.4300

18. L-Lactate dehydrogenase (menaquinone) (L_LACD3), EC 1.1.2.3
   L-lactate + Menaquinone 8 => Menaquinol 8 + Pyruvate  (cytosol)
   Genes: Pseudomonas_E_qingdaonensis_S5_bc5__testmultiplegenomes.RAST.CDS.4300

19. phosphoenolpyruvate carboxylase, reversible (PPCr)
   proton + Oxaloacetate + hydrogenphosphate <=> Carbon dioxide + Water + Phosphoenolpyruvate  (cytosol)
   Genes: Pseudomonas_E_qingdaonensis_S5_bc5__testmultiplegenomes.RAST.CDS.418 or Pseudomonas_E_qingdaonensis_S5_bc5__testmultiplegenomes.RAST.CDS.417 or Pseudomonas_E_qingdaonensis_S5_bc5__testmultiplegenomes.RAST.CDS.416

20. Dihydroxyacetone phosphotransferase (DHAPT), EC 2.7.1.121
   glycerone + Phosphoenolpyruvate => Dihydroxyacetone phosphate + Pyruvate  (cytosol)
   Genes: Pseudomonas_E_qingdaonensis_S5_bc5__testmultiplegenomes.RAST.CDS.6320

Genes: Pseudomonas_E_qingdaonensis_S5_bc5__testmultiplegenomes.RAST.CDS.4835, Pseudomonas_E_qingdaonensis_S5_bc5__testmultiplegenomes.RAST.CDS.4417, Pseudomonas_E_qingdaonensis_S5_bc5__testmultiplegenomes.RAST.CDS.1979, Pseudomonas_E_qingdaonensis_S5_bc5__testmultiplegenomes.RAST.CDS.2741, Pseudomonas_E_qingdaonensis_S5_bc5__testmultiplegenomes.RAST.CDS.5031, Pseudomonas_E_qingdaonensis_S5_bc5__testmultiplegenomes.RAST.CDS.522, Pseudomonas_E_qingdaonensis_S5_bc5__testmultiplegenomes.RAST.CDS.1336, Pseudomonas_E_qingdaonensis_S5_bc5__testmultiplegenomes.RAST.CDS.2201, Pseudomonas_E_qingdaonensis_S5_bc5__testmultiplegenomes.RAST.CDS.1338, Pseudomonas_E_qingdaonensis_S5_bc5__testmultiplegenomes.RAST.CDS.1980, Pseudomonas_E_qingdaonensis_S5_bc5__testmultiplegenomes.RAST.CDS.2409, Pseudomonas_E_qingdaonensis_S5_bc5__testmultiplegenomes.RAST.CDS.1337, Pseudomonas_E_qingdaonensis_S5_bc5__testmultiplegenomes.RAST.CDS.1484, Pseudomonas_E_qingdaonensis_S5_bc5__testmultiplegenomes.RAST.CDS.4326, Pseudomonas_E_qingdaonensis_S5_bc5__testmultiplegenomes.RAST.CDS.477, Pseudomonas_E_qingdaonensis_S5_bc5__testmultiplegenomes.RAST.CDS.478, Pseudomonas_E_qingdaonensis_S5_bc5__testmultiplegenomes.RAST.CDS.3293, Pseudomonas_E_qingdaonensis_S5_bc5__testmultiplegenomes.RAST.CDS.4224, Pseudomonas_E_qingdaonensis_S5_bc5__testmultiplegenomes.RAST.CDS.4223, Pseudomonas_E_qingdaonensis_S5_bc5__testmultiplegenomes.RAST.CDS.4222, Pseudomonas_E_qingdaonensis_S5_bc5__testmultiplegenomes.RAST.CDS.4113, Pseudomonas_E_qingdaonensis_S5_bc5__testmultiplegenomes.RAST.CDS.6320, Pseudomonas_E_qingdaonensis_S5_bc5__testmultiplegenomes.RAST.CDS.3037, Pseudomonas_E_qingdaonensis_S5_bc5__testmultiplegenomes.RAST.CDS.2948, Pseudomonas_E_qingdaonensis_S5_bc5__testmultiplegenomes.RAST.CDS.4999, Pseudomonas_E_qingdaonensis_S5_bc5__testmultiplegenomes.RAST.CDS.3618, Pseudomonas_E_qingdaonensis_S5_bc5__testmultiplegenomes.RAST.CDS.3619, Pseudomonas_E_qingdaonensis_S5_bc5__testmultiplegenomes.RAST.CDS.1553, Pseudomonas_E_qingdaonensis_S5_bc5__testmultiplegenomes.RAST.CDS.4300, Pseudomonas_E_qingdaonensis_S5_bc5__testmultiplegenomes.RAST.CDS.5152, Pseudomonas_E_qingdaonensis_S5_bc5__testmultiplegenomes.RAST.CDS.2404, Pseudomonas_E_qingdaonensis_S5_bc5__testmultiplegenomes.RAST.CDS.4700, Pseudomonas_E_qingdaonensis_S5_bc5__testmultiplegenomes.RAST.CDS.4046, Pseudomonas_E_qingdaonensis_S5_bc5__testmultiplegenomes.RAST.CDS.2407, Pseudomonas_E_qingdaonensis_S5_bc5__testmultiplegenomes.RAST.CDS.4045, Pseudomonas_E_qingdaonensis_S5_bc5__testmultiplegenomes.RAST.CDS.2406, Pseudomonas_E_qingdaonensis_S5_bc5__testmultiplegenomes.RAST.CDS.4701, Pseudomonas_E_qingdaonensis_S5_bc5__testmultiplegenomes.RAST.CDS.4044, Pseudomonas_E_qingdaonensis_S5_bc5__testmultiplegenomes.RAST.CDS.4702, Pseudomonas_E_qingdaonensis_S5_bc5__testmultiplegenomes.RAST.CDS.418, Pseudomonas_E_qingdaonensis_S5_bc5__testmultiplegenomes.RAST.CDS.417, Pseudomonas_E_qingdaonensis_S5_bc5__testmultiplegenomes.RAST.CDS.416, Pseudomonas_E_qingdaonensis_S5_bc5__testmultiplegenomes.RAST.CDS.6298, Pseudomonas_E_qingdaonensis_S5_bc5__testmultiplegenomes.RAST.CDS.6299, Pseudomonas_E_qingdaonensis_S5_bc5__testmultiplegenomes.RAST.CDS.4095